Lipopolysaccharide biosynthesis in Metamycoplasma hominis ATCC 23114
Subsystem of KBase model GCF_000085865.1, a genome-scale metabolic model of Metamycoplasma hominis ATCC 23114. It holds 16 reactions.
The model file names no subsystems; reactions are grouped by the subsystem or pathway that their identifiers have in BiGG, VMH, KEGG or MetaCyc, so a group may be only a fragment of its pathway.

reaction | equation | compartment | EC | gene rule | PMID
rxn03917_c0: D-glycero-beta-D-manno-heptose-7-phosphate aldose-ketose-isomerase | Sedoheptulose7-phosphate → D-Glycero-D-manno-heptose7-phosphate | cytosol | 5.3.1.28 | - | -
rxn03918_c0: ATP:D-glycero-beta-D-manno-heptose 7-phosphate 1-phosphotransferase | ATP + D-Glycero-D-manno-heptose7-phosphate → ADP + H+ + D-Glycero-D-manno-heptose1-7-bisphosphate | cytosol | 2.7.1.167 | - | -
rxn03919_c0: D-glycero-beta-D-manno-heptose 1,7-bisphosphate 7-phosphohydrolase | H2O + D-Glycero-D-manno-heptose1-7-bisphosphate → Phosphate + D-Glycero-D-manno-heptose1-phosphate | cytosol | 3.1.3.82 | - | -
rxn03916_c0: ATP:D-glycero-beta-D-manno-heptose 1-phosphate adenylyltransferase | ATP + D-Glycero-D-manno-heptose1-phosphate → PPi + ADP-D-glycero-D-manno-heptose | cytosol | 2.7.7.70 | - | -
rxn03511_c0: ADP-D-glycero-D-manno-heptose 6-epimerase | ADP-D-glycero-D-manno-heptose → ADP-L-glycero-D-manno-heptose | cytosol | 5.1.3.20 | - | -
rxn02405_c0: CTP:3-deoxy-D-manno-octulosonate cytidylyltransferase | CTP + KDO → PPi + H+ + CMP-KDO | cytosol | 2.7.7.38 | - | -
rxn03439_c0: CMP-3-deoxy-D-manno-oct-2-ulosonate:(KDO)-lipid IVA 3-deoxy-D-manno-oct-2-ulosonate transferase | CMP-KDO + KDO-lipid IV(A) → CMP + H+ + kdo2-lipid iva | cytosol | 2.4.99.13 | - | -
rxn06865_c0: Endotoxin Synthesis (lauroyl transferase) | kdo2-lipid iva + Dodecanoyl-ACP → Lauroyl-KDO2-lipid IV(A) + ACP | cytosol | 2.3.1.-, 2.3.1.241 | - | -
rxn06848_c0: Endotoxin Synthesis (myristoyl transferase) | Lauroyl-KDO2-lipid IV(A) + Myristoyl-ACP → kdo2-lipid a + ACP | cytosol | 2.3.1.- | - | -
rxn03182_c0: CMP-3-deoxy-D-manno-oct-2-ulosonate:lipid IVA 3-deoxy-D-manno-oct-2-ulosonate transferase | CMP-KDO + Lipid IV(A) → CMP + H+ + KDO-lipid IV(A) | cytosol | 2.4.99.12 | - | -
rxn06729_c0: (R)-3-Hydroxytetradecanoly-[acyl-carrier-protein]:UDP-N-acetyl-glucosamine 3-O-(3-hydroxytetradecanoyl)transferase | UDP-N-acetylglucosamine + H+ + HMA → UDP-3-O-(beta-hydroxymyristoyl)-N-acetylglucosamine + ACP | cytosol | 2.3.1.129 | - | -
rxn03146_c0: UDP-3-O-[(3R)-3-hydroxymyristoyl]-N-acetylglucosamine amidohydrolase | H2O + UDP-3-O-(beta-hydroxymyristoyl)-N-acetylglucosamine → Acetate + UDP-3-O-(beta-hydroxymyristoyl)-D-glucosamine | cytosol | 3.5.1.108 | - | -
rxn06723_c0: (3R)-3-hydroxymyristoyl-[acyl-carrier protein]:UDP-3-O-[(3R)-3-hydroxymyristoyl]-alpha-D-glucosamine N-acetyltransferase | UDP-3-O-(beta-hydroxymyristoyl)-D-glucosamine + HMA → UDP-2,3-bis(3-hydroxytetradecanoyl)glucosamine + ACP | cytosol | 2.3.1.191 | - | -
rxn03159_c0: UDP-2,3-bis(3-hydroxytetradecanoyl)glucosamine:2,3-bis-(3-hydroxytetradecanoyl)-alpha-D-glucosaminyl-1-phosphate 2,3-bis(3-hydroxytetradecanoyl)-glucosaminyltransferase | UDP-2,3-bis(3-hydroxytetradecanoyl)glucosamine + Lipid X → UDP + Lipid A disaccharide | cytosol | 2.4.1.182 | - | -
rxn03181_c0: ATP:2,3,2',3'-tetrakis(3-hydroxytetradecanoyl)-D-glucosaminyl-beta-D-1,6-glucosaminyl-alpha-phosphate 4-O'-phosphotransferase | ATP + Lipid A disaccharide → ADP + H+ + Lipid IV(A) | cytosol | 2.7.1.130 | - | -
rxn03130_c0: UDP-2,3-bis[(3R)-3-hydroxymyristoyl]-alpha-D-glucosamine 2,3-bis[(3R)-3-hydroxymyristoyl]-beta-D-glucosaminyl 1-phosphate phosphohydrolase | H2O + UDP-2,3-bis(3-hydroxytetradecanoyl)glucosamine → 2 H+ + UMP + Lipid X | cytosol | 3.6.1.54 | - | -